AGORA2 Helicobacter pylori Aklavik86: Transport, periplasmatic
Organism: Helicobacter pylori Aklavik86
198 reactions.
Reactions are grouped by the subsystem they have in other AGORA2 strains.

1. acetoacetate diffusion extracellular to periplasm (ACACtex)
   Acetoacetate [extracellular] <-> Acetoacetate [periplasm]

2. Acetoacetate Transport via Proton Symport, periplasmatic (ACACt2pp)
   Acetoacetate [periplasm] + proton [periplasm] <-> Acetoacetate [cytoplasm] + proton [cytoplasm]

3. acetate diffusion extracellular to periplasm (ACtex)
   Acetate [extracellular] <-> Acetate [periplasm]

4. acetate transporter, periplasmatic (ACtrpp)
   Acetate [periplasm] <-> Acetate [cytoplasm]

5. Adenine diffusion extracellular to periplasm (ADEtex)
   Adenine [extracellular] <-> Adenine [periplasm]

6. Adenosylcobalamin diffusion extracellular to periplasm (ADOCBLtex)
   Adenosylcobalamin [extracellular] <-> Adenosylcobalamin [periplasm]

7. Adenosylcobalamin transport via ABC system, periplasmatic (ADOCBLabcpp)
   Adenosylcobalamin [periplasm] + ATP [cytoplasm] + Water [cytoplasm] -> Adenosylcobalamin [cytoplasm] + ADP [cytoplasm] + proton [cytoplasm] + hydrogenphosphate [cytoplasm]

8. 2-Oxoglutarate diffusion extracellular to periplasm (AKGtex)
   2-Oxoglutarate [extracellular] <-> 2-Oxoglutarate [periplasm]

9. 2-oxoglutarate reversible transport via symport, periplasmatic (AKGt2rpp)
   2-Oxoglutarate [periplasm] + proton [periplasm] <-> 2-Oxoglutarate [cytoplasm] + proton [cytoplasm]

10. L-alanyl-L-aspartate diffusion extracellular to periplasm (ALAASPtex)
   L-alanyl-L-aspartate [extracellular] <-> L-alanyl-L-aspartate [periplasm]

11. L-alanyl-L-aspartate transport via ABC system, periplasmatic (ALAASPabcpp)
   L-alanyl-L-aspartate [periplasm] + ATP [cytoplasm] + Water [cytoplasm] -> ADP [cytoplasm] + L-alanyl-L-aspartate [cytoplasm] + proton [cytoplasm] + hydrogenphosphate [cytoplasm]

12. L-alanyl-L-glutamine diffusion extracellular to periplasm (ALAGLNtex)
   L-alanyl-L-glutamine [extracellular] <-> L-alanyl-L-glutamine [periplasm]

13. L-alanyl-L-glutamine transport via ABC system, periplasmatic (ALAGLNabcpp)
   L-alanyl-L-glutamine [periplasm] + ATP [cytoplasm] + Water [cytoplasm] -> ADP [cytoplasm] + L-alanyl-L-glutamine [cytoplasm] + proton [cytoplasm] + hydrogenphosphate [cytoplasm]

14. L-alanyl-L-glutamate diffusion extracellular to periplasm (ALAGLUtex)
   L-alanyl-L-glutamate [extracellular] <-> L-alanyl-L-glutamate [periplasm]

15. L-alanyl-L-glutamate transport via ABC system, periplasmatic (ALAGLUabcpp)
   L-alanyl-L-glutamate [periplasm] + ATP [cytoplasm] + Water [cytoplasm] -> ADP [cytoplasm] + L-alanyl-L-glutamate [cytoplasm] + proton [cytoplasm] + hydrogenphosphate [cytoplasm]

16. L-alanylglycine diffusion extracellular to periplasm (ALAGLYtex)
   L-alanylglycine [extracellular] <-> L-alanylglycine [periplasm]

17. L-alanylglycine transport via ABC system, periplasmatic (ALAGLYabcpp)
   L-alanylglycine [periplasm] + ATP [cytoplasm] + Water [cytoplasm] -> ADP [cytoplasm] + L-alanylglycine [cytoplasm] + proton [cytoplasm] + hydrogenphosphate [cytoplasm]

18. L-alanyl-L-histidine diffusion extracellular to periplasm (ALAHIStex)
   L-alanyl-L-histidine [extracellular] <-> L-alanyl-L-histidine [periplasm]

19. L-alanyl-L-histidine transport via ABC system, periplasmatic (ALAHISabcpp)
   L-alanyl-L-histidine [periplasm] + ATP [cytoplasm] + Water [cytoplasm] -> ADP [cytoplasm] + L-alanyl-L-histidine [cytoplasm] + proton [cytoplasm] + hydrogenphosphate [cytoplasm]

20. L-alanyl-L-leucine diffusion extracellular to periplasm (ALALEUtex)
   L-alanyl-L-leucine [extracellular] <-> L-alanyl-L-leucine [periplasm]

21. L-alanyl-L-leucine transport via ABC system, periplasmatic (ALALEUabcpp)
   L-alanyl-L-leucine [periplasm] + ATP [cytoplasm] + Water [cytoplasm] -> ADP [cytoplasm] + L-alanyl-L-leucine [cytoplasm] + proton [cytoplasm] + hydrogenphosphate [cytoplasm]

22. L-alanyl-L-threonine diffusion extracellular to periplasm (ALATHRtex)
   L-alanyl-L-threonine [extracellular] <-> L-alanyl-L-threonine [periplasm]

23. L-alanyl-L-threonine transport via ABC system, periplasmatic (ALATHRabcpp)
   L-alanyl-L-threonine [periplasm] + ATP [cytoplasm] + Water [cytoplasm] -> ADP [cytoplasm] + L-alanyl-L-threonine [cytoplasm] + proton [cytoplasm] + hydrogenphosphate [cytoplasm]

24. L-alanine diffusion extracellular to periplasm (ALA_Ltex)
   L-alanine [extracellular] <-> L-alanine [periplasm]

25. L-Alanine Reversible Transport via Proton Symport, periplasmatic (ALAt2rpp)
   L-alanine [periplasm] + proton [periplasm] <-> L-alanine [cytoplasm] + proton [cytoplasm]

26. L-arginine diffusion extracellular to periplasm (ARG_Ltex)
   L-arginine [extracellular] <-> L-arginine [periplasm]

27. L-arginine transport via ABC system, periplasmatic (ARGabcpp), EC 3.6.3.21
   L-arginine [periplasm] + ATP [cytoplasm] + Water [cytoplasm] -> ADP [cytoplasm] + L-arginine [cytoplasm] + proton [cytoplasm] + hydrogenphosphate [cytoplasm]

28. L-asparagine diffusion extracellular to periplasm (ASN_Ltex)
   L-asparagine [extracellular] <-> L-asparagine [periplasm]

29. L-asparagine reversible transport via proton symport, periplasmatic (ASNt2rpp)
   L-asparagine [periplasm] + proton [periplasm] <-> L-asparagine [cytoplasm] + proton [cytoplasm]

30. L-aspartate diffusion extracellular to periplasm (ASP_Ltex)
   L-aspartate [extracellular] <-> L-aspartate [periplasm]

31. L-aspartate reversible transport via proton symport, periplasmatic (ASPt2rpp)
   L-aspartate [periplasm] + proton [periplasm] <-> L-aspartate [cytoplasm] + proton [cytoplasm]

32. Biotin diffusion extracellular to periplasm (BTNtex)
   Biotin [extracellular] <-> Biotin [periplasm]

33. butyrate diffusion extracellular to periplasm (BUTtex)
   Butyrate [extracellular] <-> Butyrate [periplasm]

34. Butyrate Transport via Proton Symport, Reversible, periplasmatic (BUTt2rpp)
   Butyrate [periplasm] + proton [periplasm] <-> Butyrate [cytoplasm] + proton [cytoplasm]

35. chenodeoxycholate diffusion extracellular to periplasm (C02528tex)
   chenodeoxycholate [extracellular] <-> chenodeoxycholate [periplasm]

36. calcium(2+) diffusion extracellular to periplasm (CA2tex), EC 3.6.3.8
   calcium(2+) [extracellular] <-> calcium(2+) [periplasm]

37. Calcium transport via proton antiport, irreversible, periplasmatic (CAt4ipp)
   calcium(2+) [periplasm] + proton [cytoplasm] -> calcium(2+) [cytoplasm] + proton [periplasm]

38. cadmium transport out via ABC system, periplasmatic (CD2abc1pp)
   ATP [cytoplasm] + Cadmium [cytoplasm] + Water [cytoplasm] -> ADP [cytoplasm] + Cadmium [periplasm] + proton [cytoplasm] + hydrogenphosphate [cytoplasm]

39. Cadmium diffusion extracellular to periplasm (CD2tex)
   Cadmium [extracellular] <-> Cadmium [periplasm]

40. L-cysteinylglycine diffusion extracellular to periplasm (CGLYtex)
   L-cysteinylglycine [extracellular] <-> L-cysteinylglycine [periplasm]

41. L-cysteinylglycine transport via ABC system, periplasmatic (CGLYabcpp)
   ATP [cytoplasm] + L-cysteinylglycine [periplasm] + Water [cytoplasm] -> ADP [cytoplasm] + L-cysteinylglycine [cytoplasm] + proton [cytoplasm] + hydrogenphosphate [cytoplasm]

42. Cholate diffusion extracellular to periplasm (CHOLATEtex)
   Cholate [extracellular] <-> Cholate [periplasm]

43. Chloride diffusion extracellular to periplasm (CLtex)
   Chloride [extracellular] <-> Chloride [periplasm]

44. Major Facilitator(MFS) TCDB:2.A.1.14.6, periplasmatic (r2137pp)
   Chloride [periplasm] <-> Chloride [cytoplasm]

45. carbon dioxide diffusion extracellular to periplasm (CO2tex)
   Carbon dioxide [extracellular] <-> Carbon dioxide [periplasm]

46. CO2 Transporter via Diffusion, periplasmatic (CO2tpp)
   Carbon dioxide [periplasm] <-> Carbon dioxide [cytoplasm]

47. Co2+ diffusion extracellular to periplasm (COBALT2tex)
   Co2+ [extracellular] <-> Co2+ [periplasm]

48. cobalt transport in/out via permease (no H+), periplasmatic (COBALTt5pp)
   Co2+ [cytoplasm] <-> Co2+ [periplasm]

49. Cu2+ diffusion extracellular to periplasm (CU2tex)
   Cu2+ [extracellular] <-> Cu2+ [periplasm]

50. Copper transport via ABC system, periplasmatic (Cuabcpp)
   ATP [cytoplasm] + Cu2+ [periplasm] + Water [cytoplasm] -> ADP [cytoplasm] + Cu2+ [cytoplasm] + proton [cytoplasm] + hydrogenphosphate [cytoplasm]

51. Copper export via ATPase, periplasmatic (Cut1pp)
   ATP [cytoplasm] + Cu2+ [cytoplasm] + Water [cytoplasm] -> ADP [cytoplasm] + Cu2+ [periplasm] + proton [cytoplasm] + hydrogenphosphate [cytoplasm]

52. L-cysteine diffusion extracellular to periplasm (CYS_Ltex)
   L-cysteine [extracellular] <-> L-cysteine [periplasm]

53. L-cysteine reversible transport via proton symport, periplasmatic (CYSt2rpp)
   L-cysteine [periplasm] + proton [periplasm] <-> L-cysteine [cytoplasm] + proton [cytoplasm]

54. deoxycholic acid diffusion extracellular to periplasm (DCHACtex)
   deoxycholic acid [extracellular] <-> deoxycholic acid [periplasm]

55. glycochenodeoxycholate diffusion extracellular to periplasm (DGCHOLtex)
   glycochenodeoxycholate [extracellular] <-> glycochenodeoxycholate [periplasm]

56. Fe2+ diffusion extracellular to periplasm (FE2tex)
   Fe2+ [extracellular] <-> Fe2+ [periplasm]

57. iron (II) transport via ABC system, periplasmatic (FE2abcpp)
   ATP [cytoplasm] + Fe2+ [periplasm] + Water [cytoplasm] -> ADP [cytoplasm] + Fe2+ [cytoplasm] + proton [cytoplasm] + hydrogenphosphate [cytoplasm]

58. Fe3+ diffusion extracellular to periplasm (FE3tex)
   Fe3+ [extracellular] <-> Fe3+ [periplasm]

59. iron (III) transport via ABC system, periplasmatic (FE3abcpp), EC 3.6.3.30
   ATP [cytoplasm] + Fe3+ [periplasm] + Water [cytoplasm] -> ADP [cytoplasm] + Fe3+ [cytoplasm] + proton [cytoplasm] + hydrogenphosphate [cytoplasm]

60. Folate diffusion extracellular to periplasm (FOLtex)
   Folate [extracellular] <-> Folate [periplasm]

61. FOLt, periplasmatic (FOLtpp)
   Folate [periplasm] + proton [periplasm] <-> Folate [cytoplasm] + proton [cytoplasm]

62. Fumarate diffusion extracellular to periplasm (FUMtex)
   Fumarate [extracellular] <-> Fumarate [periplasm]

63. fumarate reversible transport via symport, periplasmatic (FUMt2rpp)
   Fumarate [periplasm] + proton [periplasm] <-> Fumarate [cytoplasm] + proton [cytoplasm]

64. D-Galactose diffusion extracellular to periplasm (GALtex)
   D-Galactose [extracellular] <-> D-Galactose [periplasm]

65. D-Galactose Transport via Proton Symport, periplasmatic (GALt2_2pp)
   D-Galactose [periplasm] + 2 proton [periplasm] <-> D-Galactose [cytoplasm] + 2 proton [cytoplasm]

66. Glycocholate diffusion extracellular to periplasm (GCHOLAtex)
   glycocholate [extracellular] <-> glycocholate [periplasm]

67. D-gluconate diffusion extracellular to periplasm (GLCNtex)
   D-gluconate [extracellular] <-> D-gluconate [periplasm]

68. D-gluconate transport via proton symport, reversible, periplasmatic (GLCNt2rpp)
   D-gluconate [periplasm] + proton [periplasm] <-> D-gluconate [cytoplasm] + proton [cytoplasm]

69. D-glucose diffusion extracellular to periplasm (GLC_Dtex)
   D-glucose [extracellular] <-> D-glucose [periplasm]

70. D-glucose transport in via proton symport, periplasmatic (GLCt2pp)
   D-glucose [periplasm] + proton [periplasm] -> D-glucose [cytoplasm] + proton [cytoplasm]

71. L-glutamine diffusion extracellular to periplasm (GLN_Ltex)
   L-glutamine [extracellular] <-> L-glutamine [periplasm]

72. L-glutamate diffusion extracellular to periplasm (GLU_Ltex)
   L-glutamate [extracellular] <-> L-glutamate [periplasm]

73. Na+/glutamate symport (reversible), periplasmatic (GLUt4rpp)
   L-glutamate [periplasm] + Sodium [periplasm] <-> L-glutamate [cytoplasm] + Sodium [cytoplasm]

74. Glycyl-L-asparagine diffusion extracellular to periplasm (GLYASNtex)
   Glycyl-L-asparagine [extracellular] <-> Glycyl-L-asparagine [periplasm]

75. Glycyl-L-asparagine transport via ABC system, periplasmatic (GLYASNabcpp)
   ATP [cytoplasm] + Glycyl-L-asparagine [periplasm] + Water [cytoplasm] -> ADP [cytoplasm] + Glycyl-L-asparagine [cytoplasm] + proton [cytoplasm] + hydrogenphosphate [cytoplasm]

76. Glycyl-L-aspartate diffusion extracellular to periplasm (GLYASPtex)
   Glycyl-L-aspartate [extracellular] <-> Glycyl-L-aspartate [periplasm]

77. Glycyl-L-aspartate transport via ABC system, periplasmatic (GLYASPabcpp)
   ATP [cytoplasm] + Glycyl-L-aspartate [periplasm] + Water [cytoplasm] -> ADP [cytoplasm] + Glycyl-L-aspartate [cytoplasm] + proton [cytoplasm] + hydrogenphosphate [cytoplasm]

78. glycine betaine diffusion extracellular to periplasm (GLYBtex)
   glycine betaine [extracellular] <-> glycine betaine [periplasm]

79. Glycine betaine transport via ABC system, periplasmatic (GLYBabcpp)
   ATP [cytoplasm] + glycine betaine [periplasm] + Water [cytoplasm] -> ADP [cytoplasm] + glycine betaine [cytoplasm] + proton [cytoplasm] + hydrogenphosphate [cytoplasm]

80. Gly-Cys diffusion extracellular to periplasm (GLYCYStex)
   Gly-Cys [extracellular] <-> Gly-Cys [periplasm]

81. Gly-Cys ABC transporter, periplasmatic (GLYCYSabcpp)
   ATP [cytoplasm] + Gly-Cys [periplasm] + Water [cytoplasm] -> ADP [cytoplasm] + Gly-Cys [cytoplasm] + proton [cytoplasm] + hydrogenphosphate [cytoplasm]

82. Glycerol diffusion extracellular to periplasm (GLYCtex)
   Glycerol [extracellular] <-> Glycerol [periplasm]

83. Glycerol Transport via Channel, periplasmatic (GLYCtpp)
   Glycerol [cytoplasm] <-> Glycerol [periplasm]

84. Glycyl-L-glutamine diffusion extracellular to periplasm (GLYGLNtex)
   Glycyl-L-glutamine [extracellular] <-> Glycyl-L-glutamine [periplasm]

85. Glycyl-L-glutamine transport via ABC system, periplasmatic (GLYGLNabcpp)
   ATP [cytoplasm] + Glycyl-L-glutamine [periplasm] + Water [cytoplasm] -> ADP [cytoplasm] + Glycyl-L-glutamine [cytoplasm] + proton [cytoplasm] + hydrogenphosphate [cytoplasm]

86. Glycyl-L-glutamate diffusion extracellular to periplasm (GLYGLUtex)
   Glycyl-L-glutamate [extracellular] <-> Glycyl-L-glutamate [periplasm]

87. Glycyl-L-glutamate transport via ABC system, periplasmatic (GLYGLUabcpp)
   ATP [cytoplasm] + Glycyl-L-glutamate [periplasm] + Water [cytoplasm] -> ADP [cytoplasm] + Glycyl-L-glutamate [cytoplasm] + proton [cytoplasm] + hydrogenphosphate [cytoplasm]

88. Glycylleucine diffusion extracellular to periplasm (GLYLEUtex)
   Glycylleucine [extracellular] <-> Glycylleucine [periplasm]

89. Transport of Glycylleucine by the Apical Pept1 Amino Acid Transporters, periplasmatic (GLYLEUPEPT1tcpp)
   Glycylleucine [periplasm] + proton [periplasm] -> Glycylleucine [cytoplasm] + proton [cytoplasm]

90. Glycyl-L-methionine diffusion extracellular to periplasm (GLYMETtex)
   Glycyl-L-methionine [extracellular] <-> Glycyl-L-methionine [periplasm]

91. Glycyl-L-methionine transport via ABC system, periplasmatic (GLYMETabcpp)
   ATP [cytoplasm] + Glycyl-L-methionine [periplasm] + Water [cytoplasm] -> ADP [cytoplasm] + Glycyl-L-methionine [cytoplasm] + proton [cytoplasm] + hydrogenphosphate [cytoplasm]

92. Glycylphenylalanine diffusion extracellular to periplasm (GLYPHEtex)
   Glycylphenylalanine [extracellular] <-> Glycylphenylalanine [periplasm]

93. Glycyl-L-phenylalanine transport via ABC system, periplasmatic (GLYPHEabcpp)
   ATP [cytoplasm] + Glycylphenylalanine [periplasm] + Water [cytoplasm] -> ADP [cytoplasm] + Glycylphenylalanine [cytoplasm] + proton [cytoplasm] + hydrogenphosphate [cytoplasm]

94. Glycylproline diffusion extracellular to periplasm (GLYPROtex)
   Glycylproline [extracellular] <-> Glycylproline [periplasm]

95. Glycyl-L-proline transport via ABC system, periplasmatic (GLYPROabcpp)
   ATP [cytoplasm] + Glycylproline [periplasm] + Water [cytoplasm] -> ADP [cytoplasm] + Glycylproline [cytoplasm] + proton [cytoplasm] + hydrogenphosphate [cytoplasm]

96. Glycyl-L-tyrosine diffusion extracellular to periplasm (GLYTYRtex)
   Glycyl-L-tyrosine [extracellular] <-> Glycyl-L-tyrosine [periplasm]

97. Glycyl-L-tyrosine transport via ABC system, periplasmatic (GLYTYRabcpp)
   ATP [cytoplasm] + Glycyl-L-tyrosine [periplasm] + Water [cytoplasm] -> ADP [cytoplasm] + Glycyl-L-tyrosine [cytoplasm] + proton [cytoplasm] + hydrogenphosphate [cytoplasm]

98. Glycine diffusion extracellular to periplasm (GLYtex)
   Glycine [extracellular] <-> Glycine [periplasm]

99. Water diffusion extracellular to periplasm (H2Otex)
   Water [extracellular] <-> Water [periplasm]

100. H2O Transport via Diffusion, periplasmatic (H2Otpp)
   Water [periplasm] <-> Water [cytoplasm]

101. Hydrogen sulfide diffusion extracellular to periplasm (H2Stex)
   Hydrogen sulfide [extracellular] <-> Hydrogen sulfide [periplasm]

102. h2s transport (diffusion), periplasmatic (H2Stpp)
   Hydrogen sulfide [periplasm] <-> Hydrogen sulfide [cytoplasm]

103. Mercury (Hg+2) ABC transporter, periplasmatic (HG2abcpp)
   ATP [cytoplasm] + Water [cytoplasm] + Hg2+ [cytoplasm] -> ADP [cytoplasm] + proton [cytoplasm] + Hg2+ [periplasm] + hydrogenphosphate [cytoplasm]

104. Hg2+ diffusion extracellular to periplasm (HG2tex)
   Hg2+ [extracellular] <-> Hg2+ [periplasm]

105. L-histidine diffusion extracellular to periplasm (HIS_Ltex)
   L-histidine [extracellular] <-> L-histidine [periplasm]

106. L-histidine reversible transport via proton symport, periplasmatic (HISt2rpp)
   proton [periplasm] + L-histidine [periplasm] <-> proton [cytoplasm] + L-histidine [cytoplasm]

107. Hypoxanthine diffusion extracellular to periplasm (HXANtex)
   Hypoxanthine [extracellular] <-> Hypoxanthine [periplasm]

108. Hypoxanthine Transport, periplasmatic (HYXNtpp)
   Hypoxanthine [periplasm] <-> Hypoxanthine [cytoplasm]

109. proton diffusion extracellular to periplasm (Htex)
   proton [extracellular] <-> proton [periplasm]

110. L-isoleucine diffusion extracellular to periplasm (ILE_Ltex)
   L-isoleucine [extracellular] <-> L-isoleucine [periplasm]

111. L-isoleucine reversible transport via proton symport, periplasmatic (ILEt2rpp)
   proton [periplasm] + L-isoleucine [periplasm] <-> proton [cytoplasm] + L-isoleucine [cytoplasm]

112. potassium diffusion extracellular to periplasm (Ktex)
   potassium [extracellular] <-> potassium [periplasm]

113. potassium transport via uniport reversible (facilitated diffusion), periplasmatic (Kt1rpp)
   potassium [periplasm] <-> potassium [cytoplasm]

114. ZN2t4, periplasmatic (ZN2t4pp)
   proton [periplasm] + potassium [periplasm] + Zinc [cytoplasm] <-> proton [cytoplasm] + potassium [cytoplasm] + Zinc [periplasm]

115. Zinc diffusion extracellular to periplasm (ZN2tex)
   Zinc [extracellular] <-> Zinc [periplasm]

116. L-lactate diffusion extracellular to periplasm (LAC_Ltex)
   L-lactate [extracellular] <-> L-lactate [periplasm]

117. L-Lactate Reversible Transport via Proton Symport, periplasmatic (L_LACt2rpp)
   proton [periplasm] + L-lactate [periplasm] <-> proton [cytoplasm] + L-lactate [cytoplasm]

118. L-leucine diffusion extracellular to periplasm (LEU_Ltex)
   L-leucine [extracellular] <-> L-leucine [periplasm]

119. L-leucine reversible transport via proton symport, periplasmatic (LEUt2rpp)
   proton [periplasm] + L-leucine [periplasm] <-> proton [cytoplasm] + L-leucine [cytoplasm]

120. Glycodeoxycholic Acid diffusion extracellular to periplasm (M01989tex)
   Glycodeoxycholic Acid [extracellular] <-> Glycodeoxycholic Acid [periplasm]

121. (S)-malate(2-) diffusion extracellular to periplasm (MAL_Ltex)
   L-malate [extracellular] <-> L-malate [periplasm]

122. na1[c]/malate symporter, periplasmatic (MALNAtpp)
   L-malate [periplasm] + Sodium [periplasm] <-> L-malate [cytoplasm] + Sodium [cytoplasm]

123. L-malate reversible transport via proton symport, periplasmatic (MALt2rpp)
   proton [periplasm] + L-malate [periplasm] <-> proton [cytoplasm] + L-malate [cytoplasm]

124. L-methionyl-L-alanine diffusion extracellular to periplasm (METALAtex)
   L-methionyl-L-alanine [extracellular] <-> L-methionyl-L-alanine [periplasm]

125. L-methionyl-L-alanine transport via ABC system, periplasmatic (METALAabcpp)
   ATP [cytoplasm] + Water [cytoplasm] + L-methionyl-L-alanine [periplasm] -> ADP [cytoplasm] + proton [cytoplasm] + L-methionyl-L-alanine [cytoplasm] + hydrogenphosphate [cytoplasm]

126. L-methionine-R-sulfoxide diffusion extracellular to periplasm (METSOX_R_Ltex)
   L-methionine-R-sulfoxide [extracellular] <-> L-methionine-R-sulfoxide [periplasm]

127. L-methionine R-oxide transport via ABC system, periplasmatic (METSOX2abcpp)
   ATP [cytoplasm] + Water [cytoplasm] + L-methionine-R-sulfoxide [periplasm] -> ADP [cytoplasm] + proton [cytoplasm] + L-methionine-R-sulfoxide [cytoplasm] + hydrogenphosphate [cytoplasm]

128. L-Methionine Sulfoxide diffusion extracellular to periplasm (METSOX_S_Ltex)
   L-Methionine Sulfoxide [extracellular] <-> L-Methionine Sulfoxide [periplasm]

129. L-methionine S-oxide transport via ABC system, periplasmatic (METSOX1abcpp)
   ATP [cytoplasm] + Water [cytoplasm] + L-Methionine Sulfoxide [periplasm] -> ADP [cytoplasm] + proton [cytoplasm] + L-Methionine Sulfoxide [cytoplasm] + hydrogenphosphate [cytoplasm]

130. D-Methionine diffusion extracellular to periplasm (MET_Dtex)
   D-Methionine [extracellular] <-> D-Methionine [periplasm]

131. D-methionine transport via ABC system, periplasmatic (METDabcpp)
   ATP [cytoplasm] + Water [cytoplasm] + D-Methionine [periplasm] -> ADP [cytoplasm] + proton [cytoplasm] + D-Methionine [cytoplasm] + hydrogenphosphate [cytoplasm]

132. L-methionine diffusion extracellular to periplasm (MET_Ltex)
   L-methionine [extracellular] <-> L-methionine [periplasm]

133. L-methionine transport via ABC system, periplasmatic (METabcpp)
   ATP [cytoplasm] + Water [cytoplasm] + L-methionine [periplasm] -> ADP [cytoplasm] + proton [cytoplasm] + L-methionine [cytoplasm] + hydrogenphosphate [cytoplasm]

134. magnesium diffusion extracellular to periplasm (MG2tex)
   magnesium [extracellular] <-> magnesium [periplasm]

135. magnesium transport via ABC system, periplasmatic (MG2abcpp)
   ATP [cytoplasm] + Water [cytoplasm] + magnesium [periplasm] -> ADP [cytoplasm] + proton [cytoplasm] + magnesium [cytoplasm] + hydrogenphosphate [cytoplasm]

136. magnesium transport in/out via permease (no H+), periplasmatic (MGt5pp)
   magnesium [cytoplasm] <-> magnesium [periplasm]

137. Menaquinone Secretion/ Uptake (Menaquinone 8), periplasmatic (MK8tpp)
   Menaquinone 8 [cytoplasm] <-> Menaquinone 8 [periplasm]

138. Menaquinone 8 diffusion extracellular to periplasm (MQN8tex)
   Menaquinone 8 [extracellular] <-> Menaquinone 8 [periplasm]

139. Mn2+ diffusion extracellular to periplasm (MN2tex)
   Mn2+ [extracellular] <-> Mn2+ [periplasm]

140. manganese transport in via proton symport, periplasmatic (MNt2pp)
   proton [periplasm] + Mn2+ [periplasm] -> proton [cytoplasm] + Mn2+ [cytoplasm]

141. Sodium diffusion extracellular to periplasm (NA1tex)
   Sodium [extracellular] <-> Sodium [periplasm]

142. nark, periplasmatic (NARKpp)
   Nitrite [cytoplasm] -> Nitrite [periplasm]

143. Nitrite diffusion extracellular to periplasm (NO2tex)
   Nitrite [extracellular] <-> Nitrite [periplasm]

144. sodium transport out via proton antiport, periplasmatic (NAt3pp)
   proton [periplasm] + Sodium [cytoplasm] -> proton [cytoplasm] + Sodium [periplasm]

145. Nicotinamide transport by proton symport reversible, periplasmatic (NCAMt2rpp)
   proton [cytoplasm] + Nicotinamide [cytoplasm] <-> proton [periplasm] + Nicotinamide [periplasm]

146. Nicotinamide diffusion extracellular to periplasm (NCAMtex)
   Nicotinamide [extracellular] <-> Nicotinamide [periplasm]

147. Transport of Ammonium ion, periplasmatic (NH4tbpp)
   Ammonium [periplasm] <-> Ammonium [cytoplasm]

148. Ammonium diffusion extracellular to periplasm (NH4tex)
   Ammonium [extracellular] <-> Ammonium [periplasm]

149. nickel diffusion extracellular to periplasm (NI2tex)
   nickel [extracellular] <-> nickel [periplasm]

150. nickel transport via ABC system, periplasmatic (NIabcpp)
   ATP [cytoplasm] + Water [cytoplasm] + nickel [periplasm] -> ADP [cytoplasm] + proton [cytoplasm] + nickel [cytoplasm] + hydrogenphosphate [cytoplasm]

151. O2 transport in via diffusion, periplasmatic (O2t5ipp)
   O2 [periplasm] -> O2 [cytoplasm]

152. O2 diffusion extracellular to periplasm (O2tex)
   O2 [extracellular] <-> O2 [periplasm]

153. Lead diffusion extracellular to periplasm (PBtex)
   Lead [extracellular] <-> Lead [periplasm]

154. Lead (Pb+2) ABC transporter, periplasmatic (PBtpp)
   ATP [cytoplasm] + Water [cytoplasm] + Lead [cytoplasm] -> ADP [cytoplasm] + proton [cytoplasm] + Lead [periplasm] + hydrogenphosphate [cytoplasm]

155. Protoheme diffusion extracellular to periplasm (PHEMEtex)
   Protoheme [extracellular] <-> Protoheme [periplasm]

156. Heme transport via ABC system, periplasmatic (HEMEtipp)
   ATP [cytoplasm] + Water [cytoplasm] + Protoheme [periplasm] -> ADP [cytoplasm] + proton [cytoplasm] + Protoheme [cytoplasm] + hydrogenphosphate [cytoplasm]

157. L-phenylalanine diffusion extracellular to periplasm (PHE_Ltex)
   L-phenylalanine [extracellular] <-> L-phenylalanine [periplasm]

158. L-phenylalanine reversible transport via proton symport, periplasmatic (PHEt2rpp)
   proton [periplasm] + L-phenylalanine [periplasm] <-> proton [cytoplasm] + L-phenylalanine [cytoplasm]

159. Pimelate diffusion extracellular to periplasm (PIMEtex)
   Pimelate [extracellular] <-> Pimelate [periplasm]

160. pimelate transport via diffusion, reversible, periplasmatic (PIMEtrpp)
   Pimelate [periplasm] <-> Pimelate [cytoplasm]

161. Transport of Orthophosphate, periplasmatic (PIt6bpp)
   proton [periplasm] + hydrogenphosphate [periplasm] <-> proton [cytoplasm] + hydrogenphosphate [cytoplasm]

162. hydrogenphosphate diffusion extracellular to periplasm (PItex)
   hydrogenphosphate [extracellular] <-> hydrogenphosphate [periplasm]

163. (R)-Pantothenate diffusion extracellular to periplasm (PNTO_Rtex)
   (R)-Pantothenate [extracellular] <-> (R)-Pantothenate [periplasm]

164. Pantothenate sodium symporter, periplasmatic (PNTOt4pp)
   Sodium [periplasm] + (R)-Pantothenate [periplasm] -> Sodium [cytoplasm] + (R)-Pantothenate [cytoplasm]

165. Diphosphate export via proton symport, periplasmatic (PPIt2epp)
   proton [cytoplasm] + Diphosphate [cytoplasm] -> proton [periplasm] + Diphosphate [periplasm]

166. Diphosphate diffusion extracellular to periplasm (PPItex)
   Diphosphate [extracellular] <-> Diphosphate [periplasm]

167. L-proline diffusion extracellular to periplasm (PRO_Ltex)
   L-proline [extracellular] <-> L-proline [periplasm]

168. L-proline transport via ABC system, periplasmatic (PROabcpp)
   ATP [cytoplasm] + Water [cytoplasm] + L-proline [periplasm] -> ADP [cytoplasm] + proton [cytoplasm] + hydrogenphosphate [cytoplasm] + L-proline [cytoplasm]

169. proline transporter, periplasmatic (PROt4rpp)
   Sodium [periplasm] + L-proline [periplasm] <-> Sodium [cytoplasm] + L-proline [cytoplasm]

170. Putrescine diffusion extracellular to periplasm (PTRCtex)
   Putrescine [extracellular] <-> Putrescine [periplasm]

171. putrescine transport in via proton symport, periplasmatic (PTRCt2pp)
   proton [periplasm] + Putrescine [periplasm] -> proton [cytoplasm] + Putrescine [cytoplasm]

172. Pyridoxine diffusion extracellular to periplasm (PYDXNtex)
   Pyridoxine [extracellular] <-> Pyridoxine [periplasm]

173. Pyridoxine transport via ECF transporter, periplasmatic (PYDXNabcpp)
   ATP [cytoplasm] + Water [cytoplasm] + Pyridoxine [periplasm] -> ADP [cytoplasm] + proton [cytoplasm] + hydrogenphosphate [cytoplasm] + Pyridoxine [cytoplasm]

174. pyruvate diffusion extracellular to periplasm (PYRtex)
   Pyruvate [extracellular] <-> Pyruvate [periplasm]

175. Transport of Pyruvate Reversible via Proton Symport, periplasmatic (PYRt2rpp)
   proton [periplasm] + Pyruvate [periplasm] <-> proton [cytoplasm] + Pyruvate [cytoplasm]

176. Riboflavin diffusion extracellular to periplasm (RIBFLVtex)
   Riboflavin [extracellular] <-> Riboflavin [periplasm]

177. riboflavin transport in via proton symport reversible, periplasmatic (RIBFLVt2rpp)
   proton [periplasm] + Riboflavin [periplasm] <-> proton [cytoplasm] + Riboflavin [cytoplasm]

178. L-serine diffusion extracellular to periplasm (SER_Ltex)
   L-serine [extracellular] <-> L-serine [periplasm]

179. Major Facilitator (Mfs) Tcdb:2.A.18.8.1, periplasmatic (r2471pp)
   proton [periplasm] + L-serine [periplasm] -> proton [cytoplasm] + L-serine [cytoplasm]

180. Major Facilitator (Mfs) Tcdb:2.A.1.44.1, periplasmatic (r2526pp)
   L-serine [periplasm] <-> L-serine [cytoplasm]

181. sulfate diffusion extracellular to periplasm (SO4tex)
   sulfate [extracellular] <-> sulfate [periplasm]

182. sulfate transport in via proton symport, periplasmatic (SO4t2pp)
   proton [periplasm] + sulfate [periplasm] <-> proton [cytoplasm] + sulfate [cytoplasm]

183. Spermidine diffusion extracellular to periplasm (SPMDtex)
   Spermidine [extracellular] <-> Spermidine [periplasm]

184. spermidine transport via ABC system, periplasmatic (SPMDabcpp), EC 3.6.3.31
   ATP [cytoplasm] + Water [cytoplasm] + Spermidine [periplasm] -> ADP [cytoplasm] + proton [cytoplasm] + hydrogenphosphate [cytoplasm] + Spermidine [cytoplasm]

185. Succinate diffusion extracellular to periplasm (SUCCtex)
   Succinate [extracellular] <-> Succinate [periplasm]

186. succinate transport via proton symport, periplasmatic (SUCCt2rpp)
   proton [periplasm] + Succinate [periplasm] <-> proton [cytoplasm] + Succinate [cytoplasm]

187. Taurine diffusion extracellular to periplasm (TAURtex)
   Taurine [extracellular] <-> Taurine [periplasm]

188. Taurocholate diffusion extracellular to periplasm (TCHOLAtex)
   taurocholate [extracellular] <-> taurocholate [periplasm]

189. taurochenodeoxycholate diffusion extracellular to periplasm (TDCHOLAtex)
   taurochenodeoxycholate [extracellular] <-> taurochenodeoxycholate [periplasm]

190. Taurodeoxycholic acid diffusion extracellular to periplasm (TDECHOLAtex)
   Taurodeoxycholic acid [extracellular] <-> Taurodeoxycholic acid [periplasm]

191. Thiamin diffusion extracellular to periplasm (THMtex)
   Thiamin [extracellular] <-> Thiamin [periplasm]

192. thiamine transport via ABC system, periplasmatic (THMabcpp)
   ATP [cytoplasm] + Water [cytoplasm] + Thiamin [periplasm] -> ADP [cytoplasm] + proton [cytoplasm] + hydrogenphosphate [cytoplasm] + Thiamin [cytoplasm]

193. Thymidine diffusion extracellular to periplasm (THYMDtex)
   Thymidine [extracellular] <-> Thymidine [periplasm]

194. Thymidine Transport in via Proton Symport Reversible, periplasmatic (THMDt2rpp)
   proton [periplasm] + Thymidine [periplasm] <-> proton [cytoplasm] + Thymidine [cytoplasm]

195. Urea diffusion extracellular to periplasm (UREAtex)
   Urea [extracellular] <-> Urea [periplasm]

196. Urea Transport via Facilitate Diffusion, periplasmatic (UREAtpp)
   Urea [periplasm] <-> Urea [cytoplasm]

197. L-valine diffusion extracellular to periplasm (VAL_Ltex)
   L-valine [extracellular] <-> L-valine [periplasm]

198. L-valine reversible transport via proton symport, periplasmatic (VALt2rpp)
   proton [periplasm] + L-valine [periplasm] <-> proton [cytoplasm] + L-valine [cytoplasm]